cyanate degradation in an organism or community that the file does not name
Subsystem of ec042 (PaulineGHG/aucomana), a genome-scale metabolic model of an organism or community that the file does not name. It holds 3 reactions and 5 genes.

1. cyanate hydratase
   cyanate + H+ + hydrogencarbonate -> carbamate + CO2  (cytosol)
   Genes: EC042_0377

2. cyanase
   2 H+ + carbamate -> ammonium + CO2  (cytosol)

3. carbonic anhydrase 2
   hydrogencarbonate + H+ <-> CO2 + H2O  (cytosol)
   Genes: (EC042_0125) or (EC042_0376) or (EC042_0037) or (EC042_1263)

Genes: EC042_0377, EC042_0125, EC042_0376, EC042_0037, EC042_1263